PlantCoreMetabolism v1.3.0 (sshameer/Sorghum): glucoseandglucose-1-phosphatedegradation
Organism: Zea mays
4 reactions and 7 genes.

reaction | equation | compartment | EC | gene rule | PMID
PHOSPHOGLUCMUT_RXN_p: PHOSPHOGLUCMUT-RXN:|Phosphoglucomutase| | GLC-1-P <-> GLC-6-P | plastid | 5.4.2.2 | Zm00001d019976 or Zm00001d033746 or Zm00001d013428 or Zm00001d019568 or Zm00001d036666 or Zm00001d036664 or Zm00001d044211 | -
PHOSPHOGLUCMUT_RXN_c: PHOSPHOGLUCMUT-RXN:|Phosphoglucomutase| | GLC-1-P <-> GLC-6-P | cytoplasm | 5.4.2.2 | Zm00001d019976 or Zm00001d033746 or Zm00001d013428 or Zm00001d019568 or Zm00001d036666 or Zm00001d036664 or Zm00001d044211 | -
GLUCOKIN_RXN_c: GLUCOKIN-RXN:Glucokinase | 0.65 ATP + 0.35 aATP + beta-D-Glucose -> 0.85 H+ + 0.5 aADP + GLC-6-P + 0.5 ADP | cytoplasm | 2.7.1.2 | - | -
GLUCOKIN_RXN_p: GLUCOKIN-RXN:Glucokinase | 0.1 aATP + 0.9 ATP + beta-D-Glucose -> 0.8 ADP + GLC-6-P + 0.9 H+ + 0.2 aADP | plastid | 2.7.1.2 | - | -